One subsystem of SRR9206394.asm1 (Gibbons-Lab/2021_microbiome_course_data), a genome-scale metabolic model of an organism or community that the file does not name: 6 reactions and 5 genes.
The model file names no subsystems; reactions are grouped by the subsystem or pathway that their identifiers have in BiGG, VMH, KEGG or MetaCyc, so a group may be only a fragment of its pathway.

1. Arabinose reductase, EC 1.1.1.2, 1.1.1.21
   L-Arabinose + H+ + Nicotinamide adenine dinucleotide phosphate - reduced <=> L Arabinitol + Nicotinamide adenine dinucleotide phosphate  (cytosol)
   Genes: k141_95_80

2. Glyoxalate carboligase, EC 4.1.1.47
   2 Glyoxylate + H+ => 2 Hydroxy 3 oxopropanoate + CO2  (cytosol)
   Genes: k141_98_42

3. 2 hydroxy 3 oxopropionate reductase  NAD, EC 1.1.1.60
   (R)-Glycerate + Nicotinamide adenine dinucleotide <=> 2 Hydroxy 3 oxopropanoate + H+ + Nicotinamide adenine dinucleotide - reduced  (cytosol)

4. Inositol catabolic reactions  lumped
   2-Inosose + ATP => ADP + Dihydroxyacetone phosphate + 2 H+ + Malonate semialdehyde  (cytosol)
   Genes: k141_44_9 and k141_56_42

5. B phosphoglucomutase, EC 5.4.2.6
   Beta D glucose 6 phosphate <=> Beta D Glucose 1 phosphate  (cytosol)

6. Succinate dehydrogenase
   Flavin adenine dinucleotide reduced [cytosol] + 2 H+ [extracellular space] + Menaquinone 7 [cytosol] => Flavin adenine dinucleotide oxidized [cytosol] + 2 H+ [cytosol] + Menaquinol 7 [cytosol]
   Genes: k141_23_17

Genes: k141_95_80, k141_98_42, k141_44_9, k141_56_42, k141_23_17

Subsystem: Carbohydrates and related molecules